bin_50_metaspades (gzampieri/coco_paper): Murein Biosynthesis
Organism: an organism or community that the file does not name
9 reactions and 5 genes.
The model file names no subsystems; reactions are grouped by the subsystem or pathway that their identifiers have in BiGG, VMH, KEGG or MetaCyc, so a group may be only a fragment of its pathway.

reaction | equation | compartment | EC | gene rule | PMID
MDDCP5pp: Murein D,D-carboxypeptidase (murein5p3p) (periplasm) | H2O + Two linked disacharide pentapeptide and tripeptide murein units (uncrosslinked, middle of chain) -> D-Alanine + Two linked disacharide tetrapeptide and tripeptide murein units (uncrosslinked, middle of chain) | periplasm | 3.4.16.4 | - | -
MLDCP2Bpp: Murein L,D-carboxypeptidase (murein4p3p) (periplasm) | H2O + Two linked disacharide tetrapeptide and tripeptide murein units (uncrosslinked, middle of chain) -> D-Alanine + Two linked disacharide tripeptide murein units (uncrosslinked, middle of chain) | periplasm | 3.4.17.13 | - | -
MPTG: Murein polymerizing transglycosylase | 2 Undecaprenyl-diphospho-N-acetylmuramoyl-(N-acetylglucosamine)-L-ala-D-glu-meso-2,6-diaminopimeloyl-D-ala-D-ala [cytosol] -> 2 H+ [cytosol] + 2 Undecaprenyl diphosphate [cytosol] + Two linked disacharide pentapeptide murein units (uncrosslinked, middle of chain) [periplasm] | several | - | bin_50_metaspades__25_32 or bin_50_metaspades__27_20 or bin_50_metaspades__2_86 or bin_50_metaspades__3_54 | -
MCTP1App: Murein crosslinking transpeptidase 1A:(A2pm->D-ala) (periplasm) | Two linked disacharide pentapeptide murein units (uncrosslinked, middle of chain) -> D-Alanine + Two disacharide linked murein units, pentapeptide crosslinked tetrapeptide (A2pm->D-ala) (middle of chain) | periplasm | - | bin_50_metaspades__23_33 | -
MLDCP1App: Murein L,D-carboxypeptidase (murein5px4p) (periplasm) | H2O + Two disacharide linked murein units, pentapeptide crosslinked tetrapeptide (A2pm->D-ala) (middle of chain) -> D-Alanyl-D-alanine + Two disacharide linked murein units, tripeptide crosslinked tetrapeptide (A2pm->D-ala) (middle of chain) | periplasm | 3.4.17.13 | - | -
MCTP1Bpp: Murein crosslinking transpeptidase 1B:(A2pm->A2pm) (periplasm) | Two linked disacharide pentapeptide murein units (uncrosslinked, middle of chain) -> D-Alanyl-D-alanine + Two disacharide linked murein units, pentapeptide corsslinked tripeptide (A2pm->A2pm) (middle of chain) | periplasm | - | bin_50_metaspades__23_33 | -
MPTG2: Murein polymerizing transglycosylase 2 (three linked units) | Undecaprenyl-diphospho-N-acetylmuramoyl-(N-acetylglucosamine)-L-ala-D-glu-meso-2,6-diaminopimeloyl-D-ala-D-ala [cytosol] + Two linked disacharide pentapeptide murein units (uncrosslinked, middle of chain) [periplasm] -> H+ [cytosol] + Undecaprenyl diphosphate [cytosol] + Three linked disacharide pentapeptide murein units (uncrosslinked, middle of chain) [periplasm] | several | - | bin_50_metaspades__3_54 | -
MCTP2App: Murein crosslinking transpeptidase 1A:(A2pm->D-ala) (periplasm) | Three linked disacharide pentapeptide murein units (uncrosslinked, middle of chain) -> 2 D-Alanine + Three disacharide linked murein units (pentapeptide crosslinked tetrapeptide (A2pm->D-ala) tetrapeptide corsslinked tetrapeptide (A2pm->D-ala)) (middle of chain) | periplasm | - | bin_50_metaspades__23_33 | -
MDDCP2pp: Murein D,D-carboxypeptidase (murein5px4px4p) (periplasm) | H2O + Three disacharide linked murein units (pentapeptide crosslinked tetrapeptide (A2pm->D-ala) tetrapeptide corsslinked tetrapeptide (A2pm->D-ala)) (middle of chain) -> D-Alanine + Three disacharide linked murein units (tetrapeptide crosslinked tetrapeptide (A2pm->D-ala) & tetrapeptide corsslinked tetrapeptide (A2pm->D-ala)) (middle of chain) | periplasm | 3.4.16.4 | - | -

Genes: bin_50_metaspades__23_33, bin_50_metaspades__25_32, bin_50_metaspades__27_20, bin_50_metaspades__2_86, bin_50_metaspades__3_54